One subsystem of EMBL GEMs Pseudoglutamicibacter albus DNF00011, a genome-scale metabolic model of Pseudoglutamicibacter albus DNF00011: 16 reactions and 17 genes.
The model file names no subsystems; reactions are grouped by the subsystem or pathway that their identifiers have in BiGG, VMH, KEGG or MetaCyc, so a group may be only a fragment of its pathway.

1. Oxoglutarate dehydrogenase (dihydrolipoamide S-succinyltransferase), EC 2.3.1.61
   Coenzyme A + S Succinyldihydrolipoamide -> Succinyl-CoA + Dihydrolipoamide  (cytosol)
   Genes: WP_035754503.1 or WP_035757923.1

2. Succinyl-CoA synthetase (ADP-forming), EC 6.2.1.5
   ATP + Coenzyme A + Succinate <-> ADP + Phosphate + Succinyl-CoA  (cytosol)
   Genes: WP_035754873.1 and WP_035754874.1

3. Fumarate reductase, EC 1.3.99.1
   2-Demethylmenaquinol 8 + Fumarate -> 2-Demethylmenaquinone 8 + Succinate  (cytosol)
   Genes: WP_035754918.1 and WP_035754920.1 and WP_035754922.1 and WP_083285498.1

4. Fumarase, EC 4.2.1.2
   Fumarate + H2O <-> L-Malate  (cytosol)
   Genes: WP_035754942.1

5. Malate dehydrogenase, EC 1.1.1.37
   L-Malate + Nicotinamide adenine dinucleotide <-> H+ + Nicotinamide adenine dinucleotide - reduced + Oxaloacetate  (cytosol)
   Genes: WP_052048404.1

6. Citrate synthase, EC 2.3.3.3
   Acetyl-CoA + H2O + Oxaloacetate -> Citrate + Coenzyme A + H+  (cytosol)
   Genes: WP_035754876.1 or WP_035755449.1

7. Aconitase, EC 4.2.1.3
   Citrate <-> Isocitrate  (cytosol)
   Genes: WP_035754536.1

8. Aconitase (half-reaction B, Isocitrate hydro-lyase), EC 4.2.1.3
   Cis-Aconitate + H2O <-> Isocitrate  (cytosol)
   Genes: WP_035754536.1

9. Isocitrate dehydrogenase (NADP), EC 1.1.1.42
   Isocitrate + Nicotinamide adenine dinucleotide phosphate <-> 2-Oxoglutarate + CO2 + Nicotinamide adenine dinucleotide phosphate - reduced  (cytosol)
   Genes: WP_035754901.1

10. 2 oxoglutarate decarboxylase, EC 4.1.1.71
   2-Oxoglutarate + H+ -> CO2 + Succinic semialdehyde  (cytosol)
   Genes: WP_084590323.1

11. Aconitase (half-reaction A, Citrate hydro-lyase), EC 4.2.1.3
   Citrate <-> Cis-Aconitate + H2O  (cytosol)
   Genes: WP_035754536.1

12. Citrate lyase, EC 4.1.3.6
   Citrate -> Acetate + Oxaloacetate  (cytosol)
   Genes: WP_052048547.1

13. Malate dehydrogenase (ubiquinone 8 as acceptor)
   L-Malate + Ubiquinone-8 -> Oxaloacetate + Ubiquinol-8  (cytosol)
   Genes: WP_052048249.1

14. Malate dehydrogenase (menaquinone 8 as acceptor)
   L-Malate + Menaquinone 8 -> Menaquinol 8 + Oxaloacetate  (cytosol)
   Genes: WP_052048249.1

15. Fumarate reductase
   Fumarate + Menaquinol 8 -> Menaquinone 8 + Succinate  (cytosol)
   Genes: WP_035754918.1 and WP_035754920.1 and WP_035754922.1 and WP_083285498.1

16. Succinate dehydrogenase, EC 1.3.5.1
   Flavin adenine dinucleotide reduced + Fumarate -> Flavin adenine dinucleotide oxidized + Succinate  (cytosol)
   Genes: WP_035754918.1 and WP_035754920.1 and WP_035754922.1 and WP_083285498.1

Genes: WP_035754536.1, WP_035754503.1, WP_035757923.1, WP_052048547.1, WP_035754876.1, WP_035755449.1, WP_035754918.1, WP_035754920.1, WP_035754922.1, WP_083285498.1, WP_035754942.1, WP_035754901.1, WP_052048404.1, WP_052048249.1, WP_084590323.1, WP_035754873.1, WP_035754874.1

Subsystem: Citric Acid Cycle